One subsystem of KBase model GCF_001548075.1, a genome-scale metabolic model of Rhodovulum sulfidophilum: 4 reactions and 6 genes.
The model file names no subsystems; reactions are grouped by the subsystem or pathway that their identifiers have in BiGG, VMH, KEGG or MetaCyc, so a group may be only a fragment of its pathway.

1. ATP:D-ribulose-5-phosphate 1-phosphotransferase, EC 2.7.1.19
   ATP + D-Ribulose5-phosphate <-> ADP + H+ + D-Ribulose 1,5-bisphosphate  (cytosol)
   Genes: NHU_RS06540

2. 3-phospho-D-glycerate carboxy-lyase (dimerizing; D-ribulose-1,5-bisphosphate-forming), EC 4.1.1.39
   H2O + CO2 + D-Ribulose 1,5-bisphosphate <-> 2 H+ + 2 3-Phosphoglycerate  (cytosol)
   Genes: NHU_RS06515 or NHU_RS16220 or NHU_RS16225

3. Sedoheptulose 1,7-bisphosphate D-glyceraldehyde-3-phosphate-lyase, EC 4.1.2.-, 4.1.2.13
   Sedoheptulose 1,7-bisphosphate <-> Glycerone-phosphate + D-Erythrose4-phosphate  (cytosol)
   Genes: NHU_RS06520

4. D-Fructose 6-phosphate:D-glyceraldehyde-3-phosphate glycolaldehyde transferase, EC 2.2.1.1
   D-fructose-6-phosphate + Glyceraldehyde3-phosphate <-> D-Xylulose5-phosphate + D-Erythrose4-phosphate  (cytosol)
   Genes: NHU_RS06535

Subsystem: Carbon fixation in photosynthetic organisms